Reactions with no subsystem in an organism or community that the file does not name
Subsystem of NT5038 (franciscozorrilla/melanie_screen_GEMs), a genome-scale metabolic model of an organism or community that the file does not name. It holds 22 reactions and 10 genes.

1. NAD(P)H-flavin oxidoreductase, EC 1.5.1.39
   Reduced FMN + NADP+ -> FMN + H+ + NADPH  (cytosol)
   Genes: NZ_LR793266_1_1721

2. Flavodoxin reductase (NADPH), EC 1.19.1.1, 1.19.1.
   H+ + NADPH + Flavodoxin (oxidized) - obsolete -> NADP+ + Flavodoxin (reduced) - obsolete  (cytosol)

3. Glutaredoxin reductase, EC 1.8.4.2
   Glutaredoxin (oxidized) + 2 Reduced glutathione -> Glutaredoxin (reduced) + Oxidized glutathione  (cytosol)

4. SCYSSL
   2 Reduced glutathione + S-Sulfo-L-cysteine <-> L-Cysteine + Oxidized glutathione + H+ + Sulfite  (cytosol)

5. O succinylhomoserine lyase  L cysteine
   L-Cysteine + O-Succinyl-L-homoserine -> H+ + Succinate + L Cystathionine  (cytosol)
   Genes: NZ_LR793266_1_273

6. Cystathionine g lyase
   H2O + L Cystathionine -> 2-Oxobutanoate + L-Cysteine + Ammonium  (cytosol)

7. Biomass reaction
   0.000215957 10-Formyltetrahydrofolate + 0.497466 L-Alanine + 0.000215957 S-Adenosyl-L-methionine + 0.286451 L-Arginine + 0.233442 L-Asparagine + 0.233442 L-Aspartate + 52.4155 ATP + 0.00504062 Calcium + 0.00504062 Chloride + 0.000557809 CoA + 9.68419e-05 Co2+ + 0.129292 CTP + 0.000686609 Cu2+ + 0.0886878 L-Cysteine + 0.0253397 DATP + 0.0261638 DCTP + 0.0261638 DGTP + 0.0253397 DTTP + 0.000215957 FAD + 0.00650293 Fe2+ + 0.00756142 Fe3+ + 0.254849 L-Glutamine + 0.254849 L-Glutamate + 0.59329 Glycine + 0.208303 GTP + 47.0666 H2O + 0.0917461 L-Histidine + 0.281354 L-Isoleucine + 0.189029 Potassium + 0.436303 L-Leucine + 0.332324 L-Lysine + 0.148832 L-Methionine + 0.00840103 Magnesium + 0.000215957 5,10-Methylenetetrahydrofolate + 0.000669178 Mn2+ + 9.68419e-05 Menaquinol 8 + 0.00177318 NAD+ + 0.000432883 NADP+ + 0.179414 L-Phenylalanine + 0.214074 L-Proline + 0.000215957 Pyridoxal 5'-phosphate + 0.000215957 Riboflavin + 0.208977 L-Serine + 0.004201 Sulfate + 0.000215957 5,6,7,8-Tetrahydrofolate + 0.000215957 Thiamine diphosphate + 0.245675 L-Threonine + 0.0550478 L-Tryptophan + 0.133541 L-Tyrosine + 0.0968419 Undecaprenyl-diphospho-N-acetylmuramoyl-(N-acetylglucosamine)-L-ala-D-glu-meso-2,6-diaminopimeloyl-D-ala-D-ala + 0.139553 UTP + 0.409798 L-Valine + 0.000330231 Zinc -> 52.2462 ADP + 52.2462 H+ + 52.242 Phosphate + 0.749462 Diphosphate  (cytosol)

8. Cystathionine b lyase
   H2O + L Cystathionine -> L-Homocysteine + Ammonium + Pyruvate  (cytosol)

9. Pyruvate synthase
   CoA + Pyruvate + Ferredoxin (oxidized form 4:2) <-> Acetyl-CoA + CO2 + H+ + Ferredoxin (reduced form 4:2)  (cytosol)

10. Hydroxymethylglutaryl CoA synthase (ir), EC 2.3.3.10
   Acetoacetyl-CoA + Acetyl-CoA + H2O -> CoA + H+ + Hydroxymethylglutaryl CoA C27H39N7O20P3S  (cytosol)
   Genes: NZ_LR793266_1_486

11. Hydroxymethylglutaryl CoA reductase (ir), EC 1.1.1.34
   2 H+ + 2 NADPH + Hydroxymethylglutaryl CoA C27H39N7O20P3S -> CoA + 2 NADP+ + R Mevalonate  (cytosol)
   Genes: NZ_LR793266_1_485

12. Glutathione peroxidase
   Oxidized glutathione + 2 H2O <-> 2 Reduced glutathione + Hydrogen peroxide  (extracellular space)
   Genes: NZ_LR793266_1_1183

13. IMP cyclohydrolase, EC 3.5.4.10
   5-Formamido-1-(5-phospho-D-ribosyl)imidazole-4-carboxamide -> H2O + IMP  (cytosol)
   Genes: NZ_LR793266_1_28

14. Acetohydroxy acid isomeroreductase, EC 1.1.1.86
   (S)-2-Acetolactate + H+ + NADPH -> (R)-2,3-Dihydroxy-3-methylbutanoate + NADP+  (cytosol)
   Genes: NZ_LR793266_1_1764

15. KDOCT, EC 2.7.7.38
   CTP + 3-Deoxy-D-manno-2-octulosonate -> CMP-3-deoxy-D-manno-octulosonate + Diphosphate  (cytosol)

16. Nicotinate phosphoribosyltransferase
   Nicotinate D-ribonucleotide + Diphosphate <-> H+ + Nicotinate + 5-Phospho-alpha-D-ribose 1-diphosphate  (cytosol)
   Genes: NZ_LR793266_1_176

17. OP4ENH3, EC 4.2.1.80
   H2O + 2-Oxopent-4-enoate -> 4-Hydroxy-2-oxopentanoate  (cytosol)

18. Phosphoglucosamine mutase, EC 5.4.2.10
   D-Glucosamine 6-phosphate -> D-Glucosamine 1-phosphate  (cytosol)

19. Phosphoglycerate mutase, EC 5.4.2.12
   3-Phospho-D-glycerate <-> D-Glycerate 2-phosphate  (cytosol)
   Genes: NZ_LR793266_1_623

20. Cysteine transaminase irreversible, EC 2.6.1.3
   L-Glutamate + Mercaptopyruvate -> 2-Oxoglutarate + L-Cysteine  (cytosol)
   Genes: NZ_LR793266_1_1367

21. LL-diaminopimelate aminotransferase, EC 2.6.1.83
   LL-2,6-Diaminoheptanedioate + 2-Oxoglutarate -> L-Glutamate + H+ + H2O + 2,3,4,5-Tetrahydrodipicolinate  (cytosol)

22. Succinyldiaminopimelate transaminase, EC 2.6.1.17
   L-Glutamate + N-Succinyl-2-L-amino-6-oxoheptanedioate -> 2-Oxoglutarate + N-Succinyl-LL-2,6-diaminoheptanedioate  (cytosol)